Path2Models BMID000000141005: Phenylalanine, tyrosine and tryptophan biosynthesis
Organism: Pseudoxanthomonas spadix (strain BD-a59)
34 reactions and 38 genes.
The model assigns no subsystems; reactions are grouped by the KEGG pathway of their KEGG reaction, so a group may be only a fragment of its pathway. Arrows are two-way because the pipeline did not curate directions.

1. Phosphoenolpyruvate:D-erythrose-4-phosphate C-(1-carboxyvinyl)transferase (phosphate hydrolysing, 2-carboxy-2-oxoethyl-forming) (MNXR1486_i), EC 2.5.1.54, 4.1.2.15
   H2O + D-erythrose 4-phosphate(2-) + phosphoenolpyruvate <-> 7-phospho-2-dehydro-3-deoxy-D-arabino-heptonate + phosphate  (intracellular)
   Genes: DSC_12690 or DSC_14105 or MetaCyc_GH5V_2372_MONOMER or MetaCyc_GH5V_2660_MONOMER

2. 2-Dehydro-3-deoxy-D-arabino-heptonate 7-phosphate phosphate-lyase (cyclyzing) (MNXR1594_i), EC 4.2.3.4, 4.6.1.3
   (-)-3-dehydroquinate + phosphate <-> 7-phospho-2-dehydro-3-deoxy-D-arabino-heptonate  (intracellular)
   Genes: DSC_13300 or MetaCyc_GH5V_2499_MONOMER

3. N-(5-Phospho-D-ribosyl)anthranilate:pyrophosphate phosphoribosyl-transferase (MNXR55047_i), EC 2.4.2.18
   anthranilate + 5-phosphoribosyl diphosphate <-> diphosphate(3-) + N-(5-phosphonato-beta-D-ribosyl)anthranilate  (intracellular)
   Genes: DSC_15515 or MetaCyc_GH5V_2943_MONOMER or MetaCyc_GH5V_2944_MONOMER

4. N-(5-Phospho-beta-D-ribosyl)anthranilate ketol-isomerase (MNXR4422_i), EC 5.3.1.24
   N-(5-phosphonato-beta-D-ribosyl)anthranilate <-> 1-(2-carboxylatophenylamino)-1-deoxy-D-ribulose 5-phosphate(3-)  (intracellular)
   Genes: MetaCyc_GH5V_270_MONOMER

5. 1-(2-Carboxyphenylamino)-1-deoxy-D-ribulose-5-phosphate carboxy-lyase(cyclizing) (MNXR3091_i), EC 4.1.1.48
   H(+) + 1-(2-carboxylatophenylamino)-1-deoxy-D-ribulose 5-phosphate(3-) <-> CO(2) + H2O + (1S,2R)-1-C-(indol-3-yl)glycerol 3-phosphate(2-)  (intracellular)
   Genes: DSC_02335 or MetaCyc_GH5V_270_MONOMER

6. (1S,2R)-1-C-(indol-3-yl)glycerol 3-phosphate D-glyceraldehyde-3-phosphate-lyase (MNXR5141_i), EC 4.1.2.8, 4.2.1.20
   indole + D-glyceraldehyde 3-phosphate <-> (1S,2R)-1-C-(indol-3-yl)glycerol 3-phosphate(2-)  (intracellular)
   Genes: MetaCyc_GH5V_17_MONOMER

7. L-serine hydro-lyase [adding 1-C-(indol-3-yl)glycerol 3-phosphate; L-tryptophan and glyceraldehyde-3-phosphate-forming] (MNXR5139_i), EC 4.2.1.20
   H2O + D-glyceraldehyde 3-phosphate + L-tryptophan zwitterion <-> L-serine + (1S,2R)-1-C-(indol-3-yl)glycerol 3-phosphate(2-)  (intracellular)
   Genes: MetaCyc_GH5V_17_MONOMER

8. L-serine hydro-lyase (adding indole; L-tryptophan-forming) (MNXR5140_i), EC 4.2.1.122, 4.2.1.20
   H2O + L-tryptophan zwitterion <-> indole + L-serine  (intracellular)
   Genes: MetaCyc_GH5V_17_MONOMER

9. prephenate hydro-lyase (decarboxylating; phenylpyruvate-forming) (MNXR4404_i), EC 1.3.1.12, 4.2.1.51, 4.2.1.91
   H(+) + prephenate <-> CO(2) + H2O + keto-phenylpyruvate  (intracellular)
   Genes: DSC_08965 or MetaCyc_GH5V_1610_MONOMER

10. L-arogenate hydro-lyase (decarboxylating; L-phenylalanine-forming) (MNXR8552_i), EC 4.2.1.51, 4.2.1.91
   H(+) + L-arogenate(1-) <-> CO(2) + H2O + L-phenylalanine  (intracellular)
   Genes: DSC_08965

11. Prephenate:NAD+ oxidoreductase(decarboxylating) (MNXR4402_i), EC 1.3.1.12, 1.3.1.43, 1.3.1.52
   prephenate + NAD(+) <-> NADH(2-) + CO(2) + 3-(4-hydroxyphenyl)pyruvate  (intracellular)
   Genes: DSC_08710 or MetaCyc_GH5V_1556_MONOMER

12. L-tyrosine:2-oxoglutarate aminotransferase (MNXR32524_i), EC 2.6.1.1, 2.6.1.5, 2.6.1.57, 2.6.1.9
   2-oxoglutarate + L-tyrosine zwitterion <-> 3-(4-hydroxyphenyl)pyruvate + L-glutamate  (intracellular)
   Genes: DSC_03440 or DSC_09935 or DSC_01620

13. Prephenate:NADP+ oxidoreductase(decarboxylating) (MNXR4403_i), EC 1.3.1.13, 1.3.1.43
   CO(2) + 3-(4-hydroxyphenyl)pyruvate + NADPH <-> NADP(+) + prephenate  (intracellular)
   Genes: DSC_08710 or MetaCyc_GH5V_1556_MONOMER

14. Shikimate:NADP+ 3-oxidoreductase (MNXR55917_i), EC 1.1.1.25, 1.1.1.282
   H(+) + NADPH + 3-Dehydroshikimate <-> NADP(+) + shikimate  (intracellular)
   Genes: DSC_01810 or MetaCyc_GH5V_2317_MONOMER or MetaCyc_GH5V_165_MONOMER

15. ATP:shikimate 3-phosphotransferase (MNXR4842_i), EC 2.7.1.71
   H(+) + 3-phosphoshikimate + ADP <-> ATP + shikimate  (intracellular)
   Genes: DSC_13295 or MetaCyc_GH5V_2498_MONOMER

16. Shikimate:pyrroloquinoline-quinone 3-oxidoreductase (MNXR59365_i), EC 1.1.5.8, 1.1.99.25
   3-Dehydroshikimate + pyrroloquinoline quinol(3-) <-> pyrroloquinoline quinone + shikimate  (intracellular)
   Genes: DSC_01810

17. shikimate:NAD+ 3-oxidoreductase (MNXR56274_i), EC 1.1.1.-, 1.1.1.25, 1.1.1.282
   H(+) + NADH(2-) + 3-Dehydroshikimate <-> shikimate + NAD(+)  (intracellular)
   Genes: DSC_01810

18. L-phenylalanine:NAD+ oxidoreductase (deaminating) (MNXR7121_i), EC 1.4.1.20, 1.4.1.9
   H2O + NAD(+) + L-phenylalanine <-> H(+) + NADH(2-) + NH4(+) + keto-phenylpyruvate  (intracellular)
   Genes: DSC_01620 or DSC_03440 or DSC_09935

19. chorismate pyruvate-lyase (amino-accepting; anthranilate-forming) (MNXR729_i), EC 4.1.3.27
   H(+) + anthranilate + H2O + pyruvate <-> NH4(+) + chorismate(2-)  (intracellular)
   Genes: DSC_11625 or DSC_15520 or DSC_15530

20. 5-O-(1-Carboxyvinyl)-3-phosphoshikimate phosphate-lyase (chorismate-forming) (MNXR1160_i), EC 4.2.3.5
   chorismate(2-) + phosphate <-> 5-O-(1-carboxylatovinyl)-3-phosphonatoshikimate  (intracellular)
   Genes: DSC_07010 or MetaCyc_GH5V_1213_MONOMER

21. Phosphoenolpyruvate:3-phosphoshikimate 5-O-(1-carboxyvinyl)-transferase (MNXR4464_i), EC 2.5.1.19
   3-phosphoshikimate + phosphoenolpyruvate <-> 5-O-(1-carboxylatovinyl)-3-phosphonatoshikimate + phosphate  (intracellular)
   Genes: DSC_08935 or MetaCyc_GH5V_1604_MONOMER

22. Chorismate pyruvate-lyase (amino-accepting) (MNXR32743_i), EC 4.1.3.27
   H(+) + anthranilate + pyruvate + L-glutamate <-> chorismate(2-) + L-glutamine zwitterion  (intracellular)
   Genes: DSC_11625 or DSC_15520 or DSC_15530 or MetaCyc_GH5V_2946_MONOMER

23. Chorismate pyruvatemutase (MNXR1159_i), EC 5.4.99.5
   chorismate(2-) <-> prephenate  (intracellular)
   Genes: DSC_08965 or MetaCyc_GH5V_1610_MONOMER

24. L-arogenate:2-oxoglutarate aminotransferase (MNXR8691_i), EC 2.6.1.57, 2.6.1.78
   oxaloacetate + L-arogenate(1-) <-> L-aspartate(1-) + prephenate  (intracellular)
   Genes: DSC_01620

25. L-arogenate:2-oxoglutarate aminotransferase (MNXR33976_i), EC 2.6.1.79
   2-oxoglutarate + L-arogenate(1-) <-> prephenate + L-glutamate  (intracellular)
   Genes: DSC_01620

26. L-Phenylalanine:2-oxoglutarate aminotransferase (MNXR32168_i), EC 2.6.1.1, 2.6.1.24, 2.6.1.42, 2.6.1.5, 2.6.1.57, 2.6.1.58, 2.6.1.60, 2.6.1.7, 2.6.1.9
   2-oxoglutarate + L-phenylalanine <-> keto-phenylpyruvate + L-glutamate  (intracellular)
   Genes: DSC_01620 or DSC_03440 or DSC_09935 or MetaCyc_GH5V_1249_MONOMER or MetaCyc_GH5V_127_MONOMER

27. L-Phenylalanine:oxygen oxidoreductase (deaminating) (MNXR10200_i), EC 1.4.3.2
   H2O + dioxygen + L-phenylalanine <-> NH4(+) + keto-phenylpyruvate + hydrogen peroxide  (intracellular)
   Genes: DSC_01620 or DSC_03440 or DSC_09935

28. L-Tyrosine:oxygen oxidoreductase (deaminating) (MNXR14134_i), EC 1.4.3.2
   H(+) + H2O + dioxygen + L-tyrosine zwitterion <-> H(+) + NH4(+) + 3-(4-hydroxyphenyl)pyruvate + hydrogen peroxide  (intracellular)
   Genes: DSC_01620 or DSC_03440 or DSC_09935

29. L-tyrosine:pyruvate aminotransferase (MNXR18726_i), EC 2.6.1.58
   pyruvate + L-tyrosine zwitterion <-> 3-(4-hydroxyphenyl)pyruvate + L-alanine zwitterion  (intracellular)
   Genes: DSC_01620 or DSC_03440 or DSC_09935

30. L-phenylalanine:pyruvate aminotransferase (MNXR8072_i), EC 2.6.1.58
   pyruvate + L-phenylalanine <-> keto-phenylpyruvate + L-alanine zwitterion  (intracellular)
   Genes: DSC_01620 or DSC_03440 or DSC_09935

31. L-Phenylalanine,tetrahydrobiopterin:oxygen oxidoreductase (4-hydroxylating) (MNXR4243_i), EC 1.14.16.1
   5,6,7,8-tetrahydrobiopterin + dioxygen + L-phenylalanine <-> H2O + D-erythro-7,8-dihydrobiopterin + L-tyrosine zwitterion  (intracellular)
   Genes: DSC_01655

32. 3-Dehydroquinate hydro-lyase (MNXR55233_i), EC 4.2.1.10
   H2O + 3-Dehydroshikimate <-> (-)-3-dehydroquinate  (intracellular)
   Genes: DSC_01565 or MetaCyc_GH5V_116_MONOMER

33. 2-oxopropanal:D-fructose 1,6-bisphosphate glycerone-phosphotransferase (MNXR20817_i), EC 2.2.1.11
   methylglyoxal + D-fructofuranose 1,6-bisphosphate(4-) <-> 1-deoxy-D-threo-hexo-2,5-diulose 6-phosphate + D-glyceraldehyde 3-phosphate  (intracellular)
   Genes: MetaCyc_GH5V_3159_MONOMER

34. 3-dehydroshikimate hydro-lyase (MNXR55234_i), EC 4.2.1.118
   3-Dehydroshikimate <-> H2O + 3,4-dihydroxybenzoate  (intracellular)